One subsystem of EColiGenomeScale (ECGS) (klamt-lab/CommModelPy), a genome-scale metabolic model of an organism or community that the file does not name: 9 reactions.
The model file names no subsystems; reactions are grouped by the subsystem or pathway that their identifiers have in BiGG, VMH, KEGG or MetaCyc, so a group may be only a fragment of its pathway.

- 5-Formyltetrahydrofolate + H+ -> H2O + 5,10-Methenyltetrahydrofolate in the cytosol. Aminomethyltransferase (EC 2.1.2.10), no gene assigned.
- H2O + 5,10-Methenyltetrahydrofolate <-> 10-Formyltetrahydrofolate + H+ in the cytosol. Methenyltetrahydrofolate cyclohydrolase (EC 1.5.1.15, 3.5.4.9), no gene assigned.
- 10-Formyltetrahydrofolate + H2O -> Formate + H+ + 5,6,7,8-Tetrahydrofolate in the cytosol. Formyltetrahydrofolate deformylase (EC 3.5.1.10), no gene assigned.
- ATP + 5,6,7,8-Tetrahydrofolate + forBIO -> 10-Formyltetrahydrofolate + ADP + Phosphate in the cytosol. Formate-tetrahydrofolate ligase (EC 6.3.4.3), no gene assigned.
- Glycine + Nicotinamideadeninedinucleotide + 5,6,7,8-Tetrahydrofolate -> CO2 + 5,10-Methylenetetrahydrofolate + Nicotinamideadeninedinucleotide-reduced + Ammonium in the cytosol. Glycine Cleavage System (EC 1.4.4.2, 1.8.1.4, 2.1.2.10), no gene assigned.
- 5,10-Methylenetetrahydrofolate + Nicotinamideadeninedinucleotidephosphate <-> 5,10-Methenyltetrahydrofolate + Nicotinamideadeninedinucleotidephosphate-reduced in the cytosol. Methylenetetrahydrofolate dehydrogenase (NADP) (EC 1.5.1.5), no gene assigned.
- H2O + 5,10-Methenyltetrahydrofolate -> 5-Formyltetrahydrofolate + H+ in the cytosol. Tetrahydrofolate aminomethyltransferase (EC 2.1.2.10), no gene assigned.
- 2 H+ + 5,10-Methylenetetrahydrofolate + Nicotinamideadeninedinucleotide-reduced -> 5-Methyltetrahydrofolate + Nicotinamideadeninedinucleotide in the cytosol. 5,10-methylenetetrahydrofolate reductase (NADH) (EC 1.5.1.20), no gene assigned.
- Glycolaldehyde + H2O + Nicotinamideadeninedinucleotide -> Glycolate + 2 H+ + Nicotinamideadeninedinucleotide-reduced in the cytosol. Glycolaldehyde dehydrogenase (EC 1.2.1.21), no gene assigned.

Subsystem: Folate Metabolism